One subsystem of Aliivibrio_sp_A37_bc81_testmultiplegenomes (TheMEMOLab/SalmonMicrobialGenomeAtlas_SMGA), a genome-scale metabolic model of an organism or community that the file does not name: 3 reactions and 4 genes.
The model file names no subsystems; reactions are grouped by the subsystem or pathway that their identifiers have in BiGG, VMH, KEGG or MetaCyc, so a group may be only a fragment of its pathway.

- D-Fructose 6-phosphate + Glyceraldehyde 3-phosphate ⇌ D-Erythrose 4-phosphate + D-Xylulose 5-phosphate in the cytosol. D Fructose 6 phosphate D glyceraldehyde 3 phosphate glycolaldehyde transferase (EC 2.2.1.1), encoded by Aliivibrio_sp._A37_bc81__testmultiplegenomes.RAST.CDS.3191 or Aliivibrio_sp._A37_bc81__testmultiplegenomes.RAST.CDS.2494.
- Sedoheptulose 1,7-bisphosphate ⇌ Dihydroxyacetone phosphate + D-Erythrose 4-phosphate in the cytosol. Sedoheptulose 1 7 bisphosphate D glyceraldehyde 3 phosphate lyase (EC 4.1.2.-, 4.1.2.13), encoded by Aliivibrio_sp._A37_bc81__testmultiplegenomes.RAST.CDS.2497.
- ATP + D-Ribulose 5-phosphate → H+ + ADP + D-Ribulose 1,5-bisphosphate in the cytosol. ATP D ribulose 5 phosphate 1 phosphotransferase (EC 2.7.1.19), encoded by Aliivibrio_sp._A37_bc81__testmultiplegenomes.RAST.CDS.2265.

Genes: Aliivibrio_sp._A37_bc81__testmultiplegenomes.RAST.CDS.3191, Aliivibrio_sp._A37_bc81__testmultiplegenomes.RAST.CDS.2494, Aliivibrio_sp._A37_bc81__testmultiplegenomes.RAST.CDS.2265, Aliivibrio_sp._A37_bc81__testmultiplegenomes.RAST.CDS.2497

Subsystem: Carbon fixation in photosynthetic organisms